dTMP de novo biosynthesis (mitochondrial) in Isoalcanivorax pacificus
Subsystem of Alcanivorax-pacificus (paromita98/RECONSTRUCTION-OF-GENOME-SCALE-METABOLIC-MODEL), a genome-scale metabolic model of Isoalcanivorax pacificus. It holds 10 reactions and 3 genes.

- 5-10-Methylenetetrahydrofolate + dUMP -> Dihydrofolate + dTMP in the cytosol. 5,10-Methylenetetrahydrofolate:dUMP C-methyltransferase (EC 2.1.1.45), encoded by NZ_CP004387_1_239327_240157. KEGG R02101; MetaNetX MNXR104889.
- 5-10-Methylenetetrahydrofolate + dUMP + FMNH2 <-> H+ + FMN + Tetrahydrofolate + dTMP in the cytosol. TMDSf (EC 2.1.1.45), encoded by NZ_CP004387_1_239327_240157.
- NAD + Tetrahydrofolate <-> H+ + NADH + Dihydrofolate in the cytosol. 5,6,7,8-Tetrahydrofolate:NAD+ oxidoreductase (EC 1.5.1.3, 1.5.1.4), encoded by NZ_CP004387_1_239474_240655. KEGG R00936; MetaNetX MNXR97402.
- NADP + Tetrahydrofolate <-> H+ + NADPH + Dihydrofolate in the cytosol. 5,6,7,8-Tetrahydrofolate:NADP+ oxidoreductase (EC 1.5.1.3, 1.5.1.4), encoded by NZ_CP004387_1_239474_240655. KEGG R00939; MetaNetX MNXR97401.
- NAD + Dihydrofolate <-> H+ + NADH + Folate in the cytosol. Dihydrofolate:NAD+ oxidoreductase (EC 1.5.1.3, 1.5.1.4), encoded by NZ_CP004387_1_239474_240655. KEGG R02235; MetaNetX MNXR97399.
- H+ + NADPH + Folate -> NADP + Dihydrofolate in the cytosol. Dihydrofolate:NADP+ oxidoreductase (EC 1.5.1.3, 1.5.1.4), encoded by NZ_CP004387_1_239474_240655. KEGG R02236; MetaNetX MNXR97400.
- 2 H+ + 2 NADPH + Folate -> 2 NADP + Tetrahydrofolate in the cytosol. 5,6,7,8-tetrahydrofolate:NADP+ oxidoreductase (EC 1.5.1.3, 1.5.1.4), encoded by NZ_CP004387_1_239474_240655. KEGG R00940; MetaNetX MNXR104810.
- H2O + Glycine + 5-10-Methylenetetrahydrofolate <-> L-Serine + Tetrahydrofolate in the cytosol. 5,10-Methylenetetrahydrofolate:glycine hydroxymethyltransferase (EC 2.1.2.1), encoded by NZ_CP004387_1_3508353_3507109. KEGG R00945; MetaNetX MNXR100142.
- L-Serine + H4MPT -> H2O + Glycine + 5,10-Methylenetetrahydromethanopterin in the cytosol. 5,10-methylenetetrahydromethanopterin:glycine hydroxymethyltransferase (EC 2.1.2.1), encoded by NZ_CP004387_1_3508353_3507109.
- 2 H+ + 2 NADH + Folate -> 2 NAD + Tetrahydrofolate in the cytosol. 5,6,7,8-Tetrahydrofolate:NAD+ oxidoreductase (EC 1.5.1.3, 1.5.1.4), encoded by NZ_CP004387_1_239474_240655. KEGG R00937; MetaNetX MNXR104809.

Genes: NZ_CP004387_1_239474_240655, NZ_CP004387_1_3508353_3507109, NZ_CP004387_1_239327_240157